One subsystem of Lactobacillus helveticus strain UC1156 (Tjmoutinho/Lactobacillus), a genome-scale metabolic model of Lactobacillus helveticus: 6 reactions and 8 genes.
The model file names no subsystems; reactions are grouped by the subsystem or pathway that their identifiers have in BiGG, VMH, KEGG or MetaCyc, so a group may be only a fragment of its pathway.

- Xylose <=> D-Lyxulose in the cytosol. D-xylose aldose-ketose-isomerase (EC 5.3.1.5), encoded by 1587__SBML_DOTVSBML_DOT__peg_._508.
- UTP + Glucose-1-phosphate <=> PPi + UDP-glucose in the cytosol. UTP:alpha-D-glucose-1-phosphate uridylyltransferase (EC 2.7.7.9), encoded by 1587__SBML_DOTVSBML_DOT__peg_._1343 or 1587__SBML_DOTVSBML_DOT__peg_._2558 or 1587__SBML_DOTVSBML_DOT__peg_._412.
- L-ribulose-5-phosphate <=> L-Xylulose 5-phosphate in the cytosol. L-ribulose-5-phosphate 3-epimerase (EC 5.-.-.-, 5.1.3.1, 5.1.3.22), encoded by 1587__SBML_DOTVSBML_DOT__peg_._2487.
- NADP + L-Lyxitol <=> NADPH + H+ + L-Arabinose in the cytosol. L-Arabitol:NADP+ 1-oxidoreductase (EC 1.1.1.21), encoded by 1587__SBML_DOTVSBML_DOT__peg_._739.
- L-Arabinose <=> L-Ribulose in the cytosol. L-Arabinose aldose-ketose-isomerase (EC 5.3.1.4), encoded by 1587__SBML_DOTVSBML_DOT__peg_._2336.
- L-Xylulose 1-phosphate <=> Glycerone-phosphate + Glycolaldehyde in the cytosol. L-xylulose 1-phosphate glycolaldehyde-lyase (glycerone-phosphate-forming) (EC 4.1.2.19), encoded by 1587__SBML_DOTVSBML_DOT__peg_._1119.

Subsystem: Pentose and glucuronate interconversions